One subsystem of AGORA2 Vibrio parahaemolyticus AQ3810, a genome-scale metabolic model of Vibrio parahaemolyticus AQ3810, version 2.01: 4 reactions and 2 genes.

- Coniferaldehyde + H2O + NADP+ <=> Ferulate + 2 H+ + NADPH in the cytosol. Coniferyl aldehyde:NADP oxidoreductase, encoded by WP_025793415.1 or D030_RS11165.
- Coniferaldehyde + H2O + NAD+ <=> Ferulate + 2 H+ + NADH in the cytosol. Coniferyl aldehyde:NAD oxidoreductase, encoded by WP_025793415.1 or D030_RS11165.
- H2O + NADP+ + Sinapaldehyde <=> 2 H+ + NADPH + Sinapate in the cytosol. sinapoyl aldehyde:NADP oxidoreductase, encoded by WP_025793415.1 or D030_RS11165.
- H2O + NAD+ + Sinapaldehyde <=> 2 H+ + NADH + Sinapate in the cytosol. sinapoyl aldehyde:NAD oxidoreductase, encoded by WP_025793415.1 or D030_RS11165.

Genes: WP_025793415.1, D030_RS11165

Subsystem: Phenylpropanoid biosynthesis